Vancomycin resistance - Corynebacterium pseudotuberculosis 267
KEGG pathway cor01502
Organism: Corynebacterium pseudotuberculosis 267 (Prokaryotes > Bacteria > Actinomycetota > Corynebacterium)
Derived from the reference map by orthology, which does not show that the pathway is active here.
Class: Human Diseases > Drug resistance: antimicrobial

Vancomycin (VCM) is a glycopeptide antibiotic agent that inhibits the synthesis of peptidolgycan in the production of bacterial cell walls. It is active in most Gram-positive bacteria and acts by binding to the D-Ala-D-Ala C-terminus of pentapeptide, thus blocking the addition of subunits to the peptidoglycan backbone. The resistance to VCM was first described among enterococci in the late 1980s in Europe. Subsequently, vancomycin-resistant enteococci (VRE) have been observed in many countries. The genes encoding resistance are carried on plasmids that can tranfer themselves from cell to cell and on tranponsons that can jump from plamids to the chromosome. Up to now, at least six resistance operon types are characterized, namely VanA, VanB, VanC, VanD, VanE and VanG. The VanA and VanB operons are detected on plasmids or in the chromosome, whereas the rest are found in the chromosome. In addition, Streptomyces, which is non-pathogenic, non-glycopeptide-producing actinomycete, also shows high-level resistance to VCM. In Streptomyces, novel genes (vanK and vanJ) are characterized with no counterparts found in the resistance clusters of pathogenic bacteria. The expression of vancomycin resistance pathway is induced by the VanS-VanR two component system, and D-Ala-D-Lac or D-Ala-D-Ser dipsipeptides are formed in place of D-Ala-D-Ala dipeptide. Thus, VCM cannot bind to pentadepsipeptide[D-Lac] or pentadepsipeptide[D-Ser]. The D-Ala-D-Lac variation shows high levels of resistance to VCM, especially in VanA type, wheras the D-Ala-D-Ser variation shows low levels of resistance. The modified pepidoglycan can interact with cross-linking enzymes (PBPs), thus cell wall is successfully formed.

Genes:
- ddl (Cp267_0953): D-alanyl-alanine synthetase [K01921; EC 6.3.2.4]
- alr (Cp267_0427): Alanine racemase [K01775; EC 5.1.1.1]
- murF (Cp267_1455): UDP-N-acetylmuramoylalanyl-D-glutamyl-2,6-diamino pimelate--D-alanyl-D-alanyl ligase [K01929; EC 6.3.2.10]
- mraY (Cp267_1454): Phospho-N-acetylmuramoyl-pentapeptide-transferase [K01000; EC 2.7.8.13]
- murG (Cp267_1451): N-acetyl glucosaminyl transferase [K02563; EC 2.4.1.227]
